polymethylated kaempferol biosynthesis in an organism or community that the file does not name
Subsystem of Prokaryote_Universal (emmamglass/reconstructor), a genome-scale metabolic model of an organism or community that the file does not name. It holds 3 reactions.
The model file names no subsystems; reactions are grouped by the subsystem or pathway that their identifiers have in BiGG, VMH, KEGG or MetaCyc, so a group may be only a fragment of its pathway.

reaction | equation | compartment | EC | gene rule | PMID
rxn39477_c: S-Adenosyl-L-Methionine:Kaempferol 3-O-Methyltransferase | S-Adenosyl-L-methionine + 3,4',5,7-Tetrahydroxyflavone <=> S-Adenosyl-homocysteine + H+ + 3-Methoxyapigenin | cytosol | - | - | -
rxn43635_c | S-Adenosyl-L-methionine + Kaempferide <=> S-Adenosyl-homocysteine + H+ + 3,4'-dimethylkaempferol | cytosol | - | - | -
rxn47383_c | S-Adenosyl-L-methionine + Kaempferide <=> S-Adenosyl-homocysteine + 7,4'-dimethylkaempferol | cytosol | - | - | -